Path2Models BMID000000140877: Penicillin and cephalosporin biosynthesis
Organism: Legionella pneumophila subsp. pneumophila (strain Philadelphia 1 / ATCC 33152 / DSM 7513)
1 reaction and 2 genes.
The model assigns no subsystems; reactions are grouped by the KEGG pathway of their KEGG reaction, so a group may be only a fragment of its pathway. Arrows are two-way because the pipeline did not curate directions.

1. Penicillin hydrolase (MNXR60099_i), EC 3.5.2.6
   H2O + penicillin <=> penicilloic acid  (intracellular)
   Genes: lpg1618 or lpg2412

Genes: lpg1618, lpg2412